One subsystem of Model Exported from COBRA Toolbox (emilpaulitz/PCM), a genome-scale metabolic model of Arabidopsis thaliana: 5 reactions and 10 genes.

1. protoheme,NADPH---hemoprotein reductase:oxygen oxidoreductase (alpha-methene-oxidizing, hydroxylating), EC 1.14.14.18
   3 O2, oxygen + 5 H+, proton + 3 [Reduced NADPH---hemoprotein reductase] + Heme → 3 H2O, water + 3 [Oxidized NADPH---hemoprotein reductase] + Fe2+ + CO + Biliverdin  (chloroplast)
   Genes: HO4 or HO3 or TED4
   Note: Imported from aragem model, gpr from Uniprot

2. (3Z)-phytochromobilin:ferredoxin oxidoreductase, EC 1.3.7.4
   4 H+, proton + 2 Reduced ferredoxin + Biliverdin → 2 Oxidized ferredoxin + (3Z)-Phytochromobilin  (chloroplast)
   Genes: HY2
   Note: Evidence and GPR from Uniprot or BRENDA

3. protoheme,reduced ferredoxin:oxygen oxidoreductase (alpha-methene-oxidizing, hydroxylating), EC 1.14.15.20
   3 O2, oxygen + 8 H+, proton + 6 Reduced ferredoxin + Heme → 3 H2O, water + 6 Oxidized ferredoxin + Fe2+ + CO + Biliverdin  (chloroplast)
   Genes: A0ABD1G529 or A0ABD1G539 or A0ABD1G567
   Note: Imported from aragem model, gpr from Uniprot

4. pheophorbide-a,ferredoxin:oxygen oxidoreductase (biladiene-forming), EC 1.14.15.17
   O2, oxygen + 2 H+, proton + 2 Reduced ferredoxin + Pheophorbide a → 2 Oxidized ferredoxin + Red chlorophyll catabolite  (chloroplast)
   Genes: ACD1
   Note: Imported from aragem model, gpr from Uniprot

5. coproporphyrinogen-III:S-adenosyl-L-methionine oxidoreductase(decarboxylating), EC 1.3.98.3
   2 S-Adenosylmethionine + Coproporphyrinogen_III → 2 CO2, carbon dioxide + 2 L-Methionine + Protoporphyrinogen_IX + 2 5'-Deoxyadenosine  (chloroplast)
   Genes: Potri.015G090400 or Potri.012G092900
   Note: Evidence and GPR from Uniprot or BRENDA

Genes: HO4, HO3, TED4, A0ABD1G529, A0ABD1G539, A0ABD1G567, ACD1, HY2, Potri.015G090400, Potri.012G092900

Subsystem: Porphyrin metabolism